AUG15_reduced_model_CF_WT_P4_Bio141 (LewisLabUCSD/iCHO3K): TRANSPORT, EXTRACELLULAR (part 2 of 5)
Organism: an organism or community that the file does not name
827 reactions and 181 genes.

174. Acetoacetate/formate extracellular transport
   acetoacetate [cytosol] + formate [extracellular space] <-> formate [cytosol] + acetoacetate [extracellular space]
   Genes: Slc16a1

175. Acetoacetate/Pyruvate extracellular transport
   acetoacetate [cytosol] + propionate (n-c3:0) [extracellular space] <-> acetoacetate [extracellular space] + propionate (n-c3:0) [cytosol]
   Genes: Slc16a1

176. Acetoacetate/lactate extracellular transport
   acetoacetate [cytosol] + (s)-lactate [extracellular space] <-> (s)-lactate [cytosol] + acetoacetate [extracellular space]
   Genes: Slc16a1

177. Acetoacetate/retinoate extracellular transport
   acetoacetate [cytosol] + retinoate [extracellular space] <-> acetoacetate [extracellular space] + retinoate [cytosol]
   Genes: Slc16a1

178. 2-oxoglutarate/Acetoacetate extracellular transport
   acetoacetate [cytosol] + 2-oxoglutarate [extracellular space] <-> 2-oxoglutarate [cytosol] + acetoacetate [extracellular space]
   Genes: Slc16a1

179. Butyrate/Acetoacetate extracellular transport
   acetoacetate [extracellular space] + butyrate (n-c4:0) [cytosol] <-> acetoacetate [cytosol] + butyrate (n-c4:0) [extracellular space]
   Genes: Slc16a1

180. Butyrate transport via proton symport, reversible
   H+ [extracellular space] + butyrate (n-c4:0) [extracellular space] <-> H+ [cytosol] + butyrate (n-c4:0) [cytosol]
   Genes: Slc16a1

181. HMR_0155
   butyrate (n-c4:0) [extracellular space] <-> butyrate (n-c4:0) [cytosol]
   Genes: Slc27a6 or Fabp3 or Slc27a1 or Cd36 or Slc27a3 or LOC100754451 or Fabp1 or Fabp7 or Fabp5 or Slc27a4 or Fabp6 or Fabp4 or Fabp12 or Fabp9

182. Major Facilitator(MFS) TCDB:2.A.1.13.1
   butyrate (n-c4:0) [cytosol] + pyruvate [extracellular space] <-> pyruvate [cytosol] + butyrate (n-c4:0) [extracellular space]
   Genes: Slc16a1

183. 2-oxoglutarate/Butyrate extracellular transport
   2-oxoglutarate [extracellular space] + butyrate (n-c4:0) [cytosol] <-> 2-oxoglutarate [cytosol] + butyrate (n-c4:0) [extracellular space]
   Genes: Slc16a1

184. 2-oxoglutarate/Formate extracellular transport
   formate [cytosol] + 2-oxoglutarate [extracellular space] <-> 2-oxoglutarate [cytosol] + formate [extracellular space]
   Genes: Slc16a1

185. 2-oxoglutarate/Propionate extracellular transport
   2-oxoglutarate [extracellular space] + propionate (n-c3:0) [cytosol] <-> 2-oxoglutarate [cytosol] + propionate (n-c3:0) [extracellular space]
   Genes: Slc16a1

186. 2-oxoglutarate/Lactate extracellular transport
   (s)-lactate [cytosol] + 2-oxoglutarate [extracellular space] <-> 2-oxoglutarate [cytosol] + (s)-lactate [extracellular space]
   Genes: Slc16a1

187. 2-oxoglutarate/retinoate extracellular transport
   2-oxoglutarate [extracellular space] + retinoate [cytosol] <-> 2-oxoglutarate [cytosol] + retinoate [extracellular space]
   Genes: Slc16a1

188. Major Facilitator(MFS) TCDB:2.A.1.13.1
   retinoate [cytosol] + pyruvate [extracellular space] <-> pyruvate [cytosol] + retinoate [extracellular space]
   Genes: Slc16a1

189. Major Facilitator (Mfs) Tcdb:2.A.1.13.1
   formate [cytosol] + pyruvate [extracellular space] <-> pyruvate [cytosol] + formate [extracellular space]
   Genes: Slc16a1

190. Formate/Propionate extracellular transport
   formate [extracellular space] + propionate (n-c3:0) [cytosol] <-> formate [cytosol] + propionate (n-c3:0) [extracellular space]
   Genes: Slc16a1

191. Formate/Lactate extracellular transport
   (s)-lactate [cytosol] + formate [extracellular space] <-> formate [cytosol] + (s)-lactate [extracellular space]
   Genes: Slc16a1

192. Formate/Butyrate extracellular transport
   butyrate (n-c4:0) [cytosol] + formate [extracellular space] <-> formate [cytosol] + butyrate (n-c4:0) [extracellular space]
   Genes: Slc16a1

193. Major Facilitator(MFS) TCDB:2.A.1.13.1
   butyrate (n-c4:0) [cytosol] + propionate (n-c3:0) [extracellular space] <-> butyrate (n-c4:0) [extracellular space] + propionate (n-c3:0) [cytosol]
   Genes: Slc16a1

194. Butyrate/Acetoacetate extracellular transport
   (s)-lactate [extracellular space] + butyrate (n-c4:0) [cytosol] <-> (s)-lactate [cytosol] + butyrate (n-c4:0) [extracellular space]
   Genes: Slc16a1

195. Butyrate/retinoate extracellular transport
   butyrate (n-c4:0) [extracellular space] + retinoate [cytosol] <-> butyrate (n-c4:0) [cytosol] + retinoate [extracellular space]
   Genes: Slc16a1

196. Butyrate/3-hydroxybutyrate extracellular transport
   (r)-3-hydroxybutanoate [cytosol] + butyrate (n-c4:0) [extracellular space] <-> (r)-3-hydroxybutanoate [extracellular space] + butyrate (n-c4:0) [cytosol]
   Genes: Slc16a1

197. 3-hydroxybutyrate/lactate extracellular transport
   (s)-lactate [extracellular space] + (r)-3-hydroxybutanoate [cytosol] <-> (s)-lactate [cytosol] + (r)-3-hydroxybutanoate [extracellular space]
   Genes: Slc16a1

198. 3-hydroxybutyrate/retinoate extracellular transport
   (r)-3-hydroxybutanoate [cytosol] + retinoate [extracellular space] <-> (r)-3-hydroxybutanoate [extracellular space] + retinoate [cytosol]
   Genes: Slc16a1

199. Formate/retinoate extracellular transport
   formate [extracellular space] + retinoate [cytosol] <-> formate [cytosol] + retinoate [extracellular space]
   Genes: Slc16a1

200. Major Facilitator(MFS) TCDB:2.A.1.13.1
   retinoate [cytosol] + propionate (n-c3:0) [extracellular space] <-> propionate (n-c3:0) [cytosol] + retinoate [extracellular space]
   Genes: Slc16a1

201. Major Facilitator(MFS) TCDB:2.A.1.13.1
   propionate (n-c3:0) [cytosol] + pyruvate [extracellular space] <-> pyruvate [cytosol] + propionate (n-c3:0) [extracellular space]
   Genes: Slc16a1

202. Major Facilitator(MFS) TCDB:2.A.1.13.1
   (s)-lactate [cytosol] + propionate (n-c3:0) [extracellular space] <-> (s)-lactate [extracellular space] + propionate (n-c3:0) [cytosol]
   Genes: Slc16a1

203. L-lactate reversible transport via proton symport
   H+ [extracellular space] + (s)-lactate [extracellular space] <-> H+ [cytosol] + (s)-lactate [cytosol]
   Genes: Slc16a7 or Slc16a8 or Slc16a1 or Slc16a3 or Bsg

204. Major Facilitator(MFS) TCDB:2.A.1.13.1
   (s)-lactate [cytosol] + pyruvate [extracellular space] <-> pyruvate [cytosol] + (s)-lactate [extracellular space]
   Genes: Slc16a1

205. Lactate/retinoate extracellular transport
   (s)-lactate [extracellular space] + retinoate [cytosol] <-> (s)-lactate [cytosol] + retinoate [extracellular space]
   Genes: Slc16a1

206. Organic anion transporter 5 Utilized transport
   prostaglandin-b2 [extracellular space] <-> prostaglandin-b2 [cytosol]
   Genes: LOC100758921

207. Organic anion transporter 5 Utilized transport
   prostaglandin e3 [extracellular space] <-> prostaglandin e3 [cytosol]
   Genes: LOC100758921

208. sulfate transport via oxalate countertransport (2:1)
   oxalate [cytosol] + 2 sulfate [extracellular space] -> 2 sulfate [cytosol] + oxalate [extracellular space]
   Genes: Slc26a6 or Slc26a1 or Slc26a2

209. Export Mediated by ATP Binding Cassette (ABC) Transporters
   atp c10h12n5o13p3 [cytosol] + h2o [cytosol] + sphingosine 1-phosphate [cytosol] -> H+ [cytosol] + phosphate [cytosol] + adp c10h12n5o10p2 [cytosol] + sphingosine 1-phosphate [extracellular space]
   Genes: Abcc1 or Abca1

210. sphingosine-1-phosphate transport
   sphingosine 1-phosphate [cytosol] <-> sphingosine 1-phosphate [extracellular space]
   Genes: Spns1 or Spns2 or Spns3

211. SameRxns117
   alloxan [cytosol] <-> alloxan [extracellular space]

212. triacylglycerol transport
   triglyceride [extracellular space] <-> triglyceride [cytosol]

213. Transport of 3Alpha, 7Alpha, 12Alpha-Trihydroxy-5Beta-Cholestanoate, Active Transport
   atp c10h12n5o13p3 [cytosol] + h2o [cytosol] + 3alpha,7alpha,12alpha-trihydroxy-5beta-cholestanoate [cytosol] -> H+ [cytosol] + phosphate [cytosol] + adp c10h12n5o10p2 [cytosol] + 3alpha,7alpha,12alpha-trihydroxy-5beta-cholestanoate [extracellular space]
   Genes: Abcc3 or Abcb11

214. Transport of 3Alpha, 7Alpha, 12Alpha-Trihydroxy-5Beta-Cholestanoate, Sodium Symport
   sodium [cytosol] + 3alpha,7alpha,12alpha-trihydroxy-5beta-cholestanoate [cytosol] <-> sodium [extracellular space] + 3alpha,7alpha,12alpha-trihydroxy-5beta-cholestanoate [extracellular space]
   Genes: Slc10a1 or Slc10a2 or Slc10a7 or Slc10a4 or Slc10a5

215. thymidine transport (1:2 Na/Thymd cotransport)
   2 sodium [extracellular space] + thymidine c10h14n2o5 [extracellular space] -> 2 sodium [cytosol] + thymidine c10h14n2o5 [cytosol]
   Genes: LOC100758335

216. thymd transport
   thymidine c10h14n2o5 [extracellular space] <-> thymidine c10h14n2o5 [cytosol]
   Genes: Slc29a2 or LOC100754792

217. thymine reversible transport via facilated diffusion
   thymine c5h6n2o2 [extracellular space] <-> thymine c5h6n2o2 [cytosol]
   Genes: Slc29a2 or LOC100754792

218. thiosulfate transport via sodium symport
   3 sodium [extracellular space] + thiosulfate [extracellular space] <-> 3 sodium [cytosol] + thiosulfate [cytosol]
   Genes: Slc13a1

219. uracil transport via facilated diffusion
   uracil [extracellular space] <-> uracil [cytosol]
   Genes: Slc29a2 or LOC100754792

220. Urea transport via facilitate diffusion
   urea ch4n2o [extracellular space] <-> urea ch4n2o [cytosol]
   Genes: LOC100773795 or LOC100774089 or Slc5a5 or Slc5a1 or Aqp8 or Aqp9 or Aqp10 or Aqp7 or Aqp3 or LOC113833667

221. uridine facilated transport in cytosol
   uridine [extracellular space] <-> uridine [cytosol]
   Genes: Slc29a2 or LOC100754792

222. uridine transport in via sodium symport
   sodium [extracellular space] + uridine [extracellular space] -> sodium [cytosol] + uridine [cytosol]
   Genes: LOC100751684 or Slc28a2 or LOC100758335

223. Transport of 5Beta-Cholestane-3Alpha, 7Alpha, 26-Triol, Active Transport
   atp c10h12n5o13p3 [cytosol] + h2o [cytosol] + 3alpha,7alpha,26-trihydroxy-5beta-cholestane [cytosol] -> H+ [cytosol] + phosphate [cytosol] + adp c10h12n5o10p2 [cytosol] + 5beta-cholestane-3alpha,7alpha,26-triol [extracellular space]
   Genes: Abcb11 or Abcc3 or Abcc2

224. cholesterol ester transporter
   cholesterol ester [extracellular space] <-> cholesterol ester [cytosol]

225. ApoA1 vesicular transport
   apoa1 [cytosol] <-> apoa1 [extracellular space]

226. ATP-binding Cassette (ABC) TCDB:3.A.1.208.9
   h2o [endoplasmic reticulum] + atp c10h12n5o13p3 [endoplasmic reticulum] + bilirubin beta-diglucuronide [endoplasmic reticulum] -> H+ [endoplasmic reticulum] + adp c10h12n5o10p2 [endoplasmic reticulum] + phosphate [endoplasmic reticulum] + bilirubin beta-diglucuronide [extracellular space]
   Genes: Abcc3

227. FAD trandport (Facilitated diffusion)
   FAD [extracellular space] <-> FAD [cytosol]

228. Facilitated diffusion
   Uridine 5'-triphosphate [cytosol] <-> Uridine 5'-triphosphate [extracellular space]

229. Vesicular transport
   h2o [peroxisome] + atp c10h12n5o13p3 [peroxisome] + taurocholic acid c26h45no7s [peroxisome] -> H+ [peroxisome] + adp c10h12n5o10p2 [peroxisome] + phosphate [peroxisome] + taurocholic acid c26h45no7s [extracellular space]

230. Tcdb:2.A.47.1.9 Tcdb:2.A.29.7.2
   sodium [extracellular space] + citrate [extracellular space] -> citrate [cytosol] + sodium [cytosol]
   Genes: Slc25a1 or Slc13a5

231. ATP-binding Cassette (ABC) TCDB:3.A.1.211.1
   atp c10h12n5o13p3 [cytosol] + h2o [cytosol] + arachidonic acid [cytosol] -> H+ [cytosol] + phosphate [cytosol] + adp c10h12n5o10p2 [cytosol] + arachidonic acid [extracellular space]
   Genes: Abca1

232. Arachidonate (N-C18:1) Transport by FATP
   atp c10h12n5o13p3 [cytosol] + CoA [cytosol] + arachidonic acid [extracellular space] -> amp c10h12n5o7p [cytosol] + diphosphate [cytosol] + c20:4-coa [cytosol]
   Genes: Slc27a1 or Slc27a4 or Cd36

233. ATP-binding Cassette (ABC) TCDB:3.A.1.211.1
   atp c10h12n5o13p3 [cytosol] + h2o [cytosol] + Linoleic Acid [cytosol] -> H+ [cytosol] + phosphate [cytosol] + adp c10h12n5o10p2 [cytosol] + Linoleic Acid [extracellular space]
   Genes: Abca1

234. ATP-binding Cassette (ABC) TCDB:3.A.1.208.15
   atp c10h12n5o13p3 [cytosol] + h2o [cytosol] + reduced glutathione [cytosol] -> H+ [cytosol] + phosphate [cytosol] + adp c10h12n5o10p2 [cytosol] + reduced glutathione [extracellular space]
   Genes: Abcc5

235. ATP-binding Cassette (ABC) TCDB:3.A.1.208.15
   atp c10h12n5o13p3 [cytosol] + h2o [cytosol] + glutathionyl-leuc4 [cytosol] -> H+ [cytosol] + phosphate [cytosol] + adp c10h12n5o10p2 [cytosol] + glutathionyl-leuc4 [extracellular space]
   Genes: Abcc5

236. ATP-binding Cassette (ABC) TCDB:3.A.1.208.15
   atp c10h12n5o13p3 [cytosol] + h2o [cytosol] + s-glutathionyl-2-4-dinitrobenzene [cytosol] -> H+ [cytosol] + phosphate [cytosol] + adp c10h12n5o10p2 [cytosol] + s-glutathionyl-2-4-dinitrobenzene [extracellular space]
   Genes: Abcc5

237. ATP-binding Cassette (ABC) TCDB:3.A.1.208.15
   atp c10h12n5o13p3 [cytosol] + h2o [cytosol] + s-glutathionyl-ethacrynic-acid [cytosol] -> H+ [cytosol] + phosphate [cytosol] + adp c10h12n5o10p2 [cytosol] + s-glutathionyl-ethacrynic-acid [extracellular space]
   Genes: Abcc5

238. ATP-binding Cassette (ABC) TCDB:3.A.1.208.7
   atp c10h12n5o13p3 [cytosol] + h2o [cytosol] + urate c5h4n4o3 [cytosol] -> H+ [cytosol] + phosphate [cytosol] + adp c10h12n5o10p2 [cytosol] + urate c5h4n4o3 [extracellular space]
   Genes: Abcc4

239. HMR 8023
   peptidyl-l-lysine [cytosol] <-> peptidyl-l-lysine [extracellular space]

240. Fumarate transport via diffusion (reversible)
   fumarate [extracellular space] <-> fumarate [cytosol]

241. Transport of Trans-Delta-2-Heptadecanoic Acid, Extracellular
   atp c10h12n5o13p3 [cytosol] + h2o [cytosol] + trans-delta-2-heptadecanoic acid [cytosol] -> H+ [cytosol] + phosphate [cytosol] + adp c10h12n5o10p2 [cytosol] + trans-delta-2-heptadecanoic acid [extracellular space]

242. 12-Dehydrocholic acid ABC bile acid transporter
   atp c10h12n5o13p3 [cytosol] + h2o [cytosol] + 12-dehydrocholic acid; 12-oxodeoxycholic acid; 12oxo-3alpha,7alpha-dihydroxy-5beta-cholan-24-oic acid [cytosol] -> H+ [cytosol] + phosphate [cytosol] + adp c10h12n5o10p2 [cytosol] + 12-dehydrocholic acid; 12-oxodeoxycholic acid; 12oxo-3alpha,7alpha-dihydroxy-5beta-cholan-24-oic acid [extracellular space]
   Genes: Abcc3 or Abcb11 or Abcc2 or Abcc4

243. 12-Dehydrocholic acid transport via sodium cotransport
   12-dehydrocholic acid; 12-oxodeoxycholic acid; 12oxo-3alpha,7alpha-dihydroxy-5beta-cholan-24-oic acid [extracellular space] + 2 sodium [extracellular space] -> 12-dehydrocholic acid; 12-oxodeoxycholic acid; 12oxo-3alpha,7alpha-dihydroxy-5beta-cholan-24-oic acid [cytosol] + 2 sodium [cytosol]
   Genes: Slc10a1 or Slc10a2

244. 3-Dehydrochenodeoxycholic acid ABC bile acid transporter
   atp c10h12n5o13p3 [cytosol] + h2o [cytosol] + 3-dehydrochenodeoxychollyc acid; 7oxo-3alpha-hydroxy-5beta-cholan-24-oic acid [cytosol] -> H+ [cytosol] + phosphate [cytosol] + adp c10h12n5o10p2 [cytosol] + 3-dehydrochenodeoxychollyc acid; 7oxo-3alpha-hydroxy-5beta-cholan-24-oic acid [extracellular space]
   Genes: Abcc3 or Abcb11 or Abcc2 or Abcc4

245. 3-Dehydrochenodeoxycholic acid transport via sodium cotransport
   2 sodium [extracellular space] + 3-dehydrochenodeoxychollyc acid; 7oxo-3alpha-hydroxy-5beta-cholan-24-oic acid [extracellular space] -> 2 sodium [cytosol] + 3-dehydrochenodeoxychollyc acid; 7oxo-3alpha-hydroxy-5beta-cholan-24-oic acid [cytosol]
   Genes: Slc10a1 or Slc10a2

246. 3-Dehydrocholic acid  ABC bile acid transporter
   atp c10h12n5o13p3 [cytosol] + h2o [cytosol] + 3-dehydrocholic acid; 3oxo-7alpha,12alpha-dihydroxy-5beta-cholan-24-oic acid [cytosol] -> H+ [cytosol] + phosphate [cytosol] + adp c10h12n5o10p2 [cytosol] + 3-dehydrocholic acid; 3oxo-7alpha,12alpha-dihydroxy-5beta-cholan-24-oic acid [extracellular space]
   Genes: Abcc3 or Abcb11 or Abcc2 or Abcc4

247. 3-Dehydrocholic acid  transport via sodium cotransport
   2 sodium [extracellular space] + 3-dehydrocholic acid; 3oxo-7alpha,12alpha-dihydroxy-5beta-cholan-24-oic acid [extracellular space] -> 2 sodium [cytosol] + 3-dehydrocholic acid; 3oxo-7alpha,12alpha-dihydroxy-5beta-cholan-24-oic acid [cytosol]
   Genes: Slc10a1 or Slc10a2

248. 7-Dehydrochenodeoxycholic acid ABC bile acid transporter
   atp c10h12n5o13p3 [cytosol] + h2o [cytosol] + 7-dehydrochenodeoxycholic acid; 7oxo-3alpha-hydroxy-5beta-cholan-24-oic acid [cytosol] -> H+ [cytosol] + phosphate [cytosol] + adp c10h12n5o10p2 [cytosol] + 7-dehydrochenodeoxycholic acid; 7oxo-3alpha-hydroxy-5beta-cholan-24-oic acid [extracellular space]
   Genes: Abcc3 or Abcb11 or Abcc2 or Abcc4

249. 7-Dehydrochenodeoxycholic acid transport via sodium cotransport
   2 sodium [extracellular space] + 7-dehydrochenodeoxycholic acid; 7oxo-3alpha-hydroxy-5beta-cholan-24-oic acid [extracellular space] -> 2 sodium [cytosol] + 7-dehydrochenodeoxycholic acid; 7oxo-3alpha-hydroxy-5beta-cholan-24-oic acid [cytosol]
   Genes: Slc10a1 or Slc10a2

250. 7-Dehydrocholic acid ABC bile acid transporter
   atp c10h12n5o13p3 [cytosol] + h2o [cytosol] + 7-dehydrocholic acid; 7-oxodeoxycholic acid; 7oxo-3alpha,12alpha-dihydroxy-5beta-cholan-24-oic acid [cytosol] -> H+ [cytosol] + phosphate [cytosol] + adp c10h12n5o10p2 [cytosol] + 7-dehydrocholic acid; 7-oxodeoxycholic acid; 7oxo-3alpha,12alpha-dihydroxy-5beta-cholan-24-oic acid [extracellular space]
   Genes: Abcc3 or Abcb11 or Abcc2 or Abcc4

251. 7-Dehydrocholic acid transport via sodium cotransport
   2 sodium [extracellular space] + 7-dehydrocholic acid; 7-oxodeoxycholic acid; 7oxo-3alpha,12alpha-dihydroxy-5beta-cholan-24-oic acid [extracellular space] -> 2 sodium [cytosol] + 7-dehydrocholic acid; 7-oxodeoxycholic acid; 7oxo-3alpha,12alpha-dihydroxy-5beta-cholan-24-oic acid [cytosol]
   Genes: Slc10a1 or Slc10a2

252. L-alanine/L-asparagine Na-dependent exchange (Ala-L in)
   l-asparagine [cytosol] + sodium [extracellular space] + l-alanine [extracellular space] -> l-alanine [cytosol] + sodium [cytosol] + l-asparagine [extracellular space]
   Genes: Slc1a5

253. L-alanine/L-asparagine Na-dependent exchange (Asn-L in)
   l-alanine [cytosol] + sodium [extracellular space] + l-asparagine [extracellular space] -> l-asparagine [cytosol] + sodium [cytosol] + l-alanine [extracellular space]
   Genes: Slc1a5

254. L-alanine/L-cysteine Na-dependent exchange (Ala-L in)
   l-cysteine [cytosol] + sodium [extracellular space] + l-alanine [extracellular space] -> l-alanine [cytosol] + l-cysteine [extracellular space] + sodium [cytosol]
   Genes: Slc1a4 or Slc1a5

255. L-alanine/L-cysteine Na-dependent exchange (Cys-L in)
   l-alanine [cytosol] + l-cysteine [extracellular space] + sodium [extracellular space] -> l-cysteine [cytosol] + sodium [cytosol] + l-alanine [extracellular space]
   Genes: Slc1a5

256. L-alanine/L-glutamine Na-dependent exchange (Ala-L in)
   l-glutamine [cytosol] + sodium [extracellular space] + l-alanine [extracellular space] -> l-alanine [cytosol] + sodium [cytosol] + l-glutamine [extracellular space]
   Genes: Slc1a5

257. L-alanine/L-glutamine Na-dependent exchange (Gln-L in)
   l-alanine [cytosol] + sodium [extracellular space] + l-glutamine [extracellular space] -> l-glutamine [cytosol] + sodium [cytosol] + l-alanine [extracellular space]
   Genes: Slc1a5

258. L-alanine/L-serine Na-dependent exchange (Ala-L in)
   l-serine [cytosol] + sodium [extracellular space] + l-alanine [extracellular space] -> l-alanine [cytosol] + sodium [cytosol] + l-serine [extracellular space]
   Genes: Slc1a5

259. L-alanine/L-serine Na-dependent exchange (Ser-L in)
   l-alanine [cytosol] + sodium [extracellular space] + l-serine [extracellular space] -> l-serine [cytosol] + sodium [cytosol] + l-alanine [extracellular space]
   Genes: Slc1a5

260. L-alanine/L-threonine Na-dependent exchange (Ala-L in)
   l-threonine [cytosol] + sodium [extracellular space] + l-alanine [extracellular space] -> l-alanine [cytosol] + sodium [cytosol] + l-threonine [extracellular space]
   Genes: Slc1a5

261. L-alanine/L-threonine Na-dependent exchange (Thr-L in)
   l-alanine [cytosol] + sodium [extracellular space] + l-threonine [extracellular space] -> l-threonine [cytosol] + sodium [cytosol] + l-alanine [extracellular space]
   Genes: Slc1a5

262. Amino Acid-Polyamine-Organocation (APC) TCDB:2.A.3.8.1
   l-tryptophan [cytosol] + l-alanine [extracellular space] <-> l-alanine [cytosol] + l-tryptophan [extracellular space]
   Genes: Slc7a5

263. Amino Acid-Polyamine-Organocation (APC) TCDB:2.A.3.8.1
   l-tyrosine [cytosol] + l-alanine [extracellular space] <-> l-alanine [cytosol] + l-tyrosine [extracellular space]
   Genes: Slc7a5

264. Amino Acid-Polyamine-Organocation (APC) TCDB:2.A.3.8.1
   l-leucine [cytosol] + l-alanine [extracellular space] <-> l-alanine [cytosol] + l-leucine [extracellular space]
   Genes: Slc7a5

265. Amino Acid-Polyamine-Organocation (APC) TCDB:2.A.3.8.1
   l-proline [cytosol] + l-alanine [extracellular space] <-> l-alanine [cytosol] + l-proline [extracellular space]
   Genes: Slc7a5

266. Amino Acid-Polyamine-Organocation (APC) TCDB:2.A.3.8.1
   l-asparagine [cytosol] + l-alanine [extracellular space] <-> l-alanine [cytosol] + l-asparagine [extracellular space]
   Genes: Slc7a5

267. Amino Acid-Polyamine-Organocation (APC) TCDB:2.A.3.8.1
   l-homoserine [cytosol] + l-alanine [extracellular space] <-> l-alanine [cytosol] + l-homoserine [extracellular space]
   Genes: Slc7a5

268. Amino Acid-Polyamine-Organocation (APC) TCDB:2.A.3.8.1
   l-isoleucine [cytosol] + l-alanine [extracellular space] <-> l-alanine [cytosol] + l-isoleucine [extracellular space]
   Genes: Slc7a5

269. Y+LAT2 Utilized transport
   l-alanine [cytosol] + sodium [extracellular space] + l-methionine [extracellular space] -> l-methionine [cytosol] + sodium [cytosol] + l-alanine [extracellular space]
   Genes: Slc7a6 and Slc3a2

270. Y+LAT2 Utilized transport
   l-methionine [cytosol] + sodium [extracellular space] + l-alanine [extracellular space] -> l-alanine [cytosol] + sodium [cytosol] + l-methionine [extracellular space]
   Genes: Slc7a6 and Slc3a2

271. Y+LAT2 Utilized transport
   l-alanine [cytosol] + sodium [extracellular space] + l-tryptophan [extracellular space] -> l-tryptophan [cytosol] + sodium [cytosol] + l-alanine [extracellular space]
   Genes: Slc7a6 and Slc3a2

272. Y+LAT2 Utilized transport
   l-tryptophan [cytosol] + sodium [extracellular space] + l-alanine [extracellular space] -> l-alanine [cytosol] + sodium [cytosol] + l-tryptophan [extracellular space]
   Genes: Slc7a6 and Slc3a2

273. Y+LAT2 Utilized transport
   l-alanine [cytosol] + sodium [extracellular space] + l-phenylalanine [extracellular space] -> l-phenylalanine [cytosol] + sodium [cytosol] + l-alanine [extracellular space]
   Genes: Slc7a6 and Slc3a2

274. Y+LAT2 Utilized transport
   l-phenylalanine [cytosol] + sodium [extracellular space] + l-alanine [extracellular space] -> l-alanine [cytosol] + sodium [cytosol] + l-phenylalanine [extracellular space]
   Genes: Slc7a6 and Slc3a2

275. Y+LAT2 Utilized transport
   l-alanine [cytosol] + sodium [extracellular space] + l-tyrosine [extracellular space] -> l-tyrosine [cytosol] + sodium [cytosol] + l-alanine [extracellular space]
   Genes: Slc7a6 and Slc3a2

276. Y+LAT2 Utilized transport
   l-tyrosine [cytosol] + sodium [extracellular space] + l-alanine [extracellular space] -> l-alanine [cytosol] + sodium [cytosol] + l-tyrosine [extracellular space]
   Genes: Slc7a6 and Slc3a2

277. Y+LAT2 Utilized transport
   l-alanine [cytosol] + l-leucine [extracellular space] + sodium [extracellular space] -> l-leucine [cytosol] + sodium [cytosol] + l-alanine [extracellular space]
   Genes: Slc7a6 and Slc3a2

278. Y+LAT2 Utilized transport
   l-leucine [cytosol] + sodium [extracellular space] + l-alanine [extracellular space] -> l-alanine [cytosol] + l-leucine [extracellular space] + sodium [cytosol]
   Genes: Slc7a6 and Slc3a2

279. Y+LAT2 Utilized transport
   l-alanine [cytosol] + sodium [extracellular space] + l-proline [extracellular space] -> l-proline [cytosol] + sodium [cytosol] + l-alanine [extracellular space]
   Genes: Slc7a6 and Slc3a2

280. Y+LAT2 Utilized transport
   l-proline [cytosol] + sodium [extracellular space] + l-alanine [extracellular space] -> l-alanine [cytosol] + sodium [cytosol] + l-proline [extracellular space]
   Genes: Slc7a6 and Slc3a2

281. Y+LAT2 Utilized transport
   l-alanine [cytosol] + sodium [extracellular space] + l-valine [extracellular space] -> l-valine [cytosol] + sodium [cytosol] + l-alanine [extracellular space]
   Genes: Slc7a6 and Slc3a2

282. Y+LAT2 Utilized transport
   l-valine [cytosol] + sodium [extracellular space] + l-alanine [extracellular space] -> l-alanine [cytosol] + sodium [cytosol] + l-valine [extracellular space]
   Genes: Slc7a6 and Slc3a2

283. Y+LAT2 Utilized transport
   l-alanine [cytosol] + sodium [extracellular space] + l-homoserine [extracellular space] -> l-homoserine [cytosol] + sodium [cytosol] + l-alanine [extracellular space]
   Genes: Slc7a6 and Slc3a2

284. Y+LAT2 Utilized transport
   l-homoserine [cytosol] + sodium [extracellular space] + l-alanine [extracellular space] -> l-alanine [cytosol] + sodium [cytosol] + l-homoserine [extracellular space]
   Genes: Slc7a6 and Slc3a2

285. Y+LAT2 Utilized transport
   l-alanine [cytosol] + sodium [extracellular space] + l-isoleucine [extracellular space] -> l-isoleucine [cytosol] + sodium [cytosol] + l-alanine [extracellular space]
   Genes: Slc7a6 and Slc3a2

286. Y+LAT2 Utilized transport
   l-isoleucine [cytosol] + sodium [extracellular space] + l-alanine [extracellular space] -> l-alanine [cytosol] + sodium [cytosol] + l-isoleucine [extracellular space]
   Genes: Slc7a6 and Slc3a2

287. Amino Acid-Polyamine-Organocation (APC) TCDB:2.A.3.8.15
   l-alanine [cytosol] + l-lysinium(1+) [extracellular space] -> l-lysinium(1+) [cytosol] + l-alanine [extracellular space]
   Genes: (Slc7a6 or Slc7a9) and Slc3a2

288. Y+LAT2 Utilized transport
   l-lysinium(1+) [cytosol] + sodium [extracellular space] + l-alanine [extracellular space] -> l-alanine [cytosol] + sodium [cytosol] + l-lysinium(1+) [extracellular space]
   Genes: Slc7a6 and Slc3a2

289. Amino Acid-Polyamine-Organocation (APC) TCDB:2.A.3.8.15
   l-alanine [cytosol] + l-argininium(1+) [extracellular space] -> l-argininium(1+) [cytosol] + l-alanine [extracellular space]
   Genes: (Slc7a6 or Slc7a9) and Slc3a2

290. Y+LAT2 Utilized transport
   l-argininium(1+) [cytosol] + sodium [extracellular space] + l-alanine [extracellular space] -> l-alanine [cytosol] + sodium [cytosol] + l-argininium(1+) [extracellular space]
   Genes: Slc7a6 and Slc3a2

291. Amino Acid-Polyamine-Organocation (APC) TCDB:2.A.3.8.15
   l-alanine [cytosol] + l-histidine [extracellular space] -> l-histidine [cytosol] + l-alanine [extracellular space]
   Genes: (Slc7a6 or Slc7a9) and Slc3a2

292. Y+LAT2 Utilized transport
   ornithine [cytosol] + sodium [extracellular space] + l-alanine [extracellular space] -> l-alanine [cytosol] + ornithine [extracellular space] + sodium [cytosol]
   Genes: Slc7a6 and Slc3a2

293. Amino Acid-Polyamine-Organocation (APC) TCDB:2.A.3.8.15
   l-alanine [cytosol] + l-citrulline [extracellular space] -> l-citrulline [cytosol] + l-alanine [extracellular space]
   Genes: (Slc7a6 or Slc7a9) and Slc3a2

294. Y+LAT2 Utilized transport
   l-histidine [cytosol] + sodium [extracellular space] + l-alanine [extracellular space] -> l-alanine [cytosol] + sodium [cytosol] + l-histidine [extracellular space]
   Genes: Slc7a6 and Slc3a2

295. L-histidine transport via diffusion and Transport of L-Histidine by y+ transporter (HISCAT1)
   l-histidine [extracellular space] <-> l-histidine [cytosol]
   Genes: Slc7a5 and Slc3a2

296. Y+LAT2 Utilized transport
   l-histidine [cytosol] + l-lysinium(1+) [extracellular space] <-> l-lysinium(1+) [cytosol] + l-histidine [extracellular space]
   Genes: Slc7a6 and Slc3a2

297. Y+LAT2 Utilized transport
   l-histidine [cytosol] + sodium [extracellular space] + l-argininium(1+) [extracellular space] <-> l-argininium(1+) [cytosol] + sodium [cytosol] + l-histidine [extracellular space]
   Genes: Slc7a6 and Slc3a2

298. Arginine/Lysine exchanger (Arg in)
   l-lysinium(1+) [cytosol] + l-argininium(1+) [extracellular space] <-> l-argininium(1+) [cytosol] + l-lysinium(1+) [extracellular space]
   Genes: (Slc7a6 and Slc3a2) or (Slc7a9 and Slc3a1)

299. Y+LAT2 Utilized transport
   ornithine [cytosol] + l-argininium(1+) [extracellular space] <-> l-argininium(1+) [cytosol] + ornithine [extracellular space]
   Genes: Slc7a6 and Slc3a2

300. Y+LAT2 Utilized transport
   l-citrulline [cytosol] + l-argininium(1+) [extracellular space] <-> l-argininium(1+) [cytosol] + l-citrulline [extracellular space]
   Genes: Slc7a6 and Slc3a2

301. Y+LAT2 Utilized transport
   l-argininium(1+) [cytosol] + glycine [extracellular space] + sodium [extracellular space] -> glycine [cytosol] + sodium [cytosol] + l-argininium(1+) [extracellular space]
   Genes: Slc7a6 and Slc3a2

302. Transport by Y+Lat-2 into Extracellular Space
   n1-acetylspermidine [cytosol] + l-argininium(1+) [extracellular space] -> l-argininium(1+) [cytosol] + n(1)-acetylspermidine [extracellular space]
   Genes: Slc7a6 and Slc3a2

303. Y+LAT2 Utilized transport
   l-argininium(1+) [cytosol] + sodium [extracellular space] + l-glutamine [extracellular space] <-> l-glutamine [cytosol] + sodium [cytosol] + l-argininium(1+) [extracellular space]
   Genes: Slc7a6 and Slc3a2

304. Y+LAT2 Utilized transport
   l-argininium(1+) [cytosol] + sodium [extracellular space] + l-methionine [extracellular space] <-> l-methionine [cytosol] + sodium [cytosol] + l-argininium(1+) [extracellular space]
   Genes: Slc7a6 and Slc3a2

305. Y+LAT2 Utilized transport
   l-argininium(1+) [cytosol] + l-cysteine [extracellular space] + sodium [extracellular space] <-> l-cysteine [cytosol] + sodium [cytosol] + l-argininium(1+) [extracellular space]
   Genes: Slc7a6 and Slc3a2

306. Y+LAT2 / Y+LAT1 Utilized transport
   l-argininium(1+) [cytosol] + l-leucine [extracellular space] + sodium [extracellular space] <-> l-leucine [cytosol] + sodium [cytosol] + l-argininium(1+) [extracellular space]
   Genes: (Slc7a6 and Slc3a2) or (Slc7a7 and Slc3a2)

307. Amino Acid-Polyamine-Organocation (APC) TCDB:2.A.3.8.15
   glycine [cytosol] + l-argininium(1+) [extracellular space] -> l-argininium(1+) [cytosol] + glycine [extracellular space]
   Genes: (Slc7a6 or Slc7a9) and Slc3a2

308. Y+LAT2 Utilized transport
   l-argininium(1+) [cytosol] + sodium [extracellular space] + l-serine [extracellular space] -> l-serine [cytosol] + sodium [cytosol] + l-argininium(1+) [extracellular space]
   Genes: Slc7a6 and Slc3a2

309. Amino Acid-Polyamine-Organocation (APC) TCDB:2.A.3.8.15
   l-glutamine [cytosol] + l-argininium(1+) [extracellular space] -> l-argininium(1+) [cytosol] + l-glutamine [extracellular space]
   Genes: (Slc7a6 or Slc7a9) and Slc3a2

310. Y+LAT2 Utilized transport
   l-argininium(1+) [cytosol] + sodium [extracellular space] + l-tryptophan [extracellular space] -> l-tryptophan [cytosol] + sodium [cytosol] + l-argininium(1+) [extracellular space]
   Genes: Slc7a6 and Slc3a2

311. Amino Acid-Polyamine-Organocation (APC) TCDB:2.A.3.8.15
   l-serine [cytosol] + l-argininium(1+) [extracellular space] -> l-argininium(1+) [cytosol] + l-serine [extracellular space]
   Genes: (Slc7a6 or Slc7a9) and Slc3a2

312. Y+LAT2 Utilized transport
   l-argininium(1+) [cytosol] + sodium [extracellular space] + l-phenylalanine [extracellular space] -> l-phenylalanine [cytosol] + sodium [cytosol] + l-argininium(1+) [extracellular space]
   Genes: Slc7a6 and Slc3a2

313. Amino Acid-Polyamine-Organocation (APC) TCDB:2.A.3.8.15
   l-methionine [cytosol] + l-argininium(1+) [extracellular space] -> l-argininium(1+) [cytosol] + l-methionine [extracellular space]
   Genes: (Slc7a6 or Slc7a9) and Slc3a2

314. Y+LAT2 Utilized transport
   l-argininium(1+) [cytosol] + sodium [extracellular space] + l-tyrosine [extracellular space] -> l-tyrosine [cytosol] + sodium [cytosol] + l-argininium(1+) [extracellular space]
   Genes: Slc7a6 and Slc3a2

315. Amino Acid-Polyamine-Organocation (APC) TCDB:2.A.3.8.15
   l-tryptophan [cytosol] + l-argininium(1+) [extracellular space] -> l-argininium(1+) [cytosol] + l-tryptophan [extracellular space]
   Genes: (Slc7a6 or Slc7a9) and Slc3a2

316. Y+LAT2 Utilized transport
   l-argininium(1+) [cytosol] + sodium [extracellular space] + l-proline [extracellular space] -> l-proline [cytosol] + sodium [cytosol] + l-argininium(1+) [extracellular space]
   Genes: Slc7a6 and Slc3a2

317. Amino Acid-Polyamine-Organocation (APC) TCDB:2.A.3.8.15
   l-phenylalanine [cytosol] + l-argininium(1+) [extracellular space] -> l-argininium(1+) [cytosol] + l-phenylalanine [extracellular space]
   Genes: (Slc7a6 or Slc7a9) and Slc3a2

318. Y+LAT2 Utilized transport
   l-argininium(1+) [cytosol] + sodium [extracellular space] + l-asparagine [extracellular space] -> l-asparagine [cytosol] + sodium [cytosol] + l-argininium(1+) [extracellular space]
   Genes: Slc7a6 and Slc3a2

319. Amino Acid-Polyamine-Organocation (APC) TCDB:2.A.3.8.15
   l-tyrosine [cytosol] + l-argininium(1+) [extracellular space] -> l-argininium(1+) [cytosol] + l-tyrosine [extracellular space]
   Genes: (Slc7a6 or Slc7a9) and Slc3a2

320. Y+LAT2 Utilized transport
   l-argininium(1+) [cytosol] + sodium [extracellular space] + l-valine [extracellular space] -> l-valine [cytosol] + sodium [cytosol] + l-argininium(1+) [extracellular space]
   Genes: Slc7a6 and Slc3a2

321. Amino Acid-Polyamine-Organocation (APC) TCDB:2.A.3.8.15
   l-cysteine [cytosol] + l-argininium(1+) [extracellular space] -> l-argininium(1+) [cytosol] + l-cysteine [extracellular space]
   Genes: (Slc7a6 or Slc7a9) and Slc3a2

322. Y+LAT2 Utilized transport
   l-argininium(1+) [cytosol] + sodium [extracellular space] + l-threonine [extracellular space] -> l-threonine [cytosol] + sodium [cytosol] + l-argininium(1+) [extracellular space]
   Genes: Slc7a6 and Slc3a2

323. Amino Acid-Polyamine-Organocation (APC) TCDB:2.A.3.8.15
   l-leucine [cytosol] + l-argininium(1+) [extracellular space] -> l-argininium(1+) [cytosol] + l-leucine [extracellular space]
   Genes: (Slc7a6 or Slc7a9) and Slc3a2

324. Y+LAT2 Utilized transport
   l-argininium(1+) [cytosol] + sodium [extracellular space] + l-homoserine [extracellular space] -> l-homoserine [cytosol] + sodium [cytosol] + l-argininium(1+) [extracellular space]
   Genes: Slc7a6 and Slc3a2

325. Amino Acid-Polyamine-Organocation (APC) TCDB:2.A.3.8.15
   l-proline [cytosol] + l-argininium(1+) [extracellular space] -> l-argininium(1+) [cytosol] + l-proline [extracellular space]
   Genes: (Slc7a6 or Slc7a9) and Slc3a2

326. Y+LAT2 Utilized transport
   l-argininium(1+) [cytosol] + sodium [extracellular space] + l-isoleucine [extracellular space] -> l-isoleucine [cytosol] + sodium [cytosol] + l-argininium(1+) [extracellular space]
   Genes: Slc7a6 and Slc3a2

327. Amino Acid-Polyamine-Organocation (APC) TCDB:2.A.3.8.15
   l-asparagine [cytosol] + l-argininium(1+) [extracellular space] -> l-argininium(1+) [cytosol] + l-asparagine [extracellular space]
   Genes: (Slc7a6 or Slc7a9) and Slc3a2

328. L-cysteine/L-asparagine Na-dependent exchange (Asn-L in)
   l-cysteine [cytosol] + sodium [extracellular space] + l-asparagine [extracellular space] -> l-asparagine [cytosol] + l-cysteine [extracellular space] + sodium [cytosol]
   Genes: Slc1a5

329. L-cysteine/L-asparagine Na-dependent exchange (Cys-L in)
   l-asparagine [cytosol] + l-cysteine [extracellular space] + sodium [extracellular space] -> l-cysteine [cytosol] + sodium [cytosol] + l-asparagine [extracellular space]
   Genes: Slc1a5

330. L-glutamine/L-asparagine Na-dependent exchange (Asn-L in)
   l-glutamine [cytosol] + sodium [extracellular space] + l-asparagine [extracellular space] -> l-asparagine [cytosol] + sodium [cytosol] + l-glutamine [extracellular space]
   Genes: Slc1a5

331. L-glutamine/L-asparagine Na-dependent exchange (Gln-L in)
   l-asparagine [cytosol] + sodium [extracellular space] + l-glutamine [extracellular space] -> l-glutamine [cytosol] + sodium [cytosol] + l-asparagine [extracellular space]
   Genes: Slc1a5

332. L-serine/L-asparagine Na-dependent exchange (Asn-L in)
   l-serine [cytosol] + sodium [extracellular space] + l-asparagine [extracellular space] -> l-asparagine [cytosol] + sodium [cytosol] + l-serine [extracellular space]
   Genes: Slc1a5

333. L-serine/L-asparagine Na-dependent exchange (Ser-L in)
   l-asparagine [cytosol] + sodium [extracellular space] + l-serine [extracellular space] -> l-serine [cytosol] + sodium [cytosol] + l-asparagine [extracellular space]
   Genes: Slc1a5

334. L-threonine/L-asparagine Na-dependent exchange (Asn-L in)
   l-threonine [cytosol] + sodium [extracellular space] + l-asparagine [extracellular space] -> l-asparagine [cytosol] + sodium [cytosol] + l-threonine [extracellular space]
   Genes: Slc1a5

335. L-threonine/L-asparagine Na-dependent exchange (Thr-L in)
   l-asparagine [cytosol] + sodium [extracellular space] + l-threonine [extracellular space] -> l-threonine [cytosol] + sodium [cytosol] + l-asparagine [extracellular space]
   Genes: Slc1a5

336. Amino Acid-Polyamine-Organocation (APC) TCDB:2.A.3.8.1
   l-asparagine [cytosol] + glycine [extracellular space] <-> glycine [cytosol] + l-asparagine [extracellular space]
   Genes: Slc7a5

337. Amino Acid-Polyamine-Organocation (APC) TCDB:2.A.3.8.1
   l-asparagine [cytosol] + l-glutamine [extracellular space] <-> l-glutamine [cytosol] + l-asparagine [extracellular space]
   Genes: Slc7a5